Galactose metabolism in Clostridium sp. D5
Subsystem of 556261.0 (lanl/friendlyNets), a genome-scale metabolic model of Clostridium sp. D5. It holds 16 reactions and 27 genes.
The model file names no subsystems; reactions are grouped by the subsystem or pathway that their identifiers have in BiGG, VMH, KEGG or MetaCyc, so a group may be only a fragment of its pathway.

1. D-Galactonate hydro-lyase, EC 4.2.1.6
   D-Galactonate → 2-Dehydro-3-deoxy-D-galactonate + H2O  (cytosol)
   Genes: EGB92424.1

2. UDPglucose 4-epimerase, EC 5.1.3.2
   UDP-glucose ⇌ UDP-galactose  (cytosol)
   Genes: EGB91723.1 or EGB90756.1 or EGB90548.1 or EGB92014.1 or EGB90655.1 or EGB94004.1

3. UDP-D-galactopyranose furanomutase, EC 5.4.99.9
   UDP-galactose ⇌ UDP-D-galacto-1,4-furanose  (cytosol)
   Genes: EGB94271.1

4. UDPglucose:alpha-D-galactose-1-phosphate uridylyltransferase, EC 2.7.7.12
   UDP-glucose + D-Galactose 1-phosphate ⇌ UDP-galactose + Glucose-1-phosphate  (cytosol)
   Genes: EGB92013.1

5. Protein-N(pai)-phosphohistidine:sugar N(pai)-phosphotransferase, EC 2.7.1.69
   Dulcose + Protein N-pros-phosphohistidine ⇌ Galactitol 1-phosphate + Protein histidine  (cytosol)
   Genes: EGB92646.1

6. Galactitol-1-phosphate:NAD oxidoreductase, EC 1.1.1.-, 1.1.1.251
   NAD + Galactitol 1-phosphate ⇌ NADH + H+ + D-Tagatose 6-phosphate  (cytosol)
   Genes: EGB91193.1 or EGB92592.1

7. ATP:D-tagatose-6-phosphate 1-phosphotransferase, EC 2.7.1.11, 2.7.1.144, 2.7.1.56
   D-Tagatose 6-phosphate + ATP → D-Tagatose 1,6-biphosphate + ADP + H+  (cytosol)
   Genes: EGB91208.1 or EGB94270.1 or EGB94324.1 or EGB92831.1

8. D-tagatose 1,6-bisphosphate D-glyceraldehyde-3-phosphate-lyase (glycerone-phosphate-forming), EC 4.1.2.40
   D-Tagatose 1,6-biphosphate ⇌ Glycerone-phosphate + Glyceraldehyde3-phosphate  (cytosol)
   Genes: EGB92780.1 or EGB91192.1 or EGB92589.1

9. N-Acetyl-D-galactosamine 6-phosphate amidohydrolase, EC 3.5.1.25
   N-Acetyl-D-galactosamine 6-phosphate + H2O ⇌ D-Galactosamine 6-phosphate + Acetate  (cytosol)
   Genes: EGB90890.1 or EGB94790.1

10. a-galactosidase (stachyose), EC 3.2.1.22
   Stachyose + H2O → Galactose + Melitose  (cytosol)
   Genes: EGB92797.1 or EGB91117.1 or EGB93033.1

11. melibiose galactohydrolase, EC 3.2.1.22
   Melibiose + H2O ⇌ D-Glucose + Galactose  (cytosol)
   Genes: EGB92797.1 or EGB91117.1 or EGB93033.1

12. ATP:D-galactose 1-phosphotransferase, EC 2.7.1.6
   ATP + Galactose → ADP + H+ + D-Galactose 1-phosphate  (cytosol)
   Genes: EGB92015.1

13. UTP:alpha-D-galactose-1-phosphate uridylyltransferase, EC 2.7.7.10
   D-Galactose 1-phosphate + UTP → PPi + UDP-galactose  (cytosol)
   Genes: EGB92013.1

14. Raffinose galactohydrolase, EC 3.2.1.22
   Melitose + H2O → Sucrose + Galactose  (cytosol)
   Genes: EGB92797.1 or EGB91117.1 or EGB93033.1

15. sucrose glucohydrolase, EC 3.2.1.10, 3.2.1.20, 3.2.1.48
   Sucrose + H2O → D-Glucose + D-Fructose  (cytosol)
   Genes: EGB92621.1 or EGB94323.1

16. rxn03838, EC 3.2.1.22
   Manninotriose + H2O → Galactose + Melibiose  (cytosol)
   Genes: EGB92797.1 or EGB91117.1 or EGB93033.1